Metabolic pathways - Nitrobacter winogradskyi (part 5 of 7)
KEGG pathway nwi01100
Organism: Nitrobacter winogradskyi (Prokaryotes > Bacteria > Alphaproteobacteria > Nitrobacter)
Projected from a reference pathway through KEGG orthologs, so not all of it need apply to this organism.
Only part of this genome's gene assignments is listed here.

Thiamine salvage pathway, HMP/HET => TMP (module M00899, partly present):
3) 4-Amino-2-methyl-5-(phosphooxymethyl)pyrimidine <=> 4-Amino-5-hydroxymethyl-2-methylpyrimidine diphosphate. Reaction R04509 (Nwi_1082), as in step 7 of module M00895.
4) 4-Amino-5-hydroxymethyl-2-methylpyrimidine diphosphate + 4-Methyl-5-(2-phosphooxyethyl)thiazole <=> Thiamin monophosphate. 4-Amino-5-hydroxymethyl-2-methylpyrimidine diphosphate + 4-Methyl-5-(2-phosphooxyethyl)thiazole <=> Diphosphate + Thiamin monophosphate (R03223, EC 2.5.1.3). Catalysed by thiamine-phosphate pyrophosphorylase: Nwi_2467, Nwi_2738.

UDP-MurNAc biosynthesis, anhMurNAc => UDP-MurNAc (module M00996, partly present):
1) 1,6-Anhydro-N-acetyl-beta-muramate <=> N-Acetylmuramic acid 6-phosphate. ATP + 1,6-Anhydro-N-acetyl-beta-muramate + H2O <=> ADP + N-Acetylmuramic acid 6-phosphate (R12755, EC 2.7.1.170). Catalysed by anhydro-N-acetylmuramic acid kinase: Nwi_1667.
2) N-Acetylmuramic acid 6-phosphate <=> N-Acetylmuramate. Reaction R11785.
3) N-Acetylmuramate <=> N-Acetylmuramic acid alpha-1-phosphate. N-Acetylmuramate + ATP <=> N-Acetylmuramic acid alpha-1-phosphate + ADP (R11024, EC 2.7.1.221). Catalysed by N-acetylmuramate 1-kinase: Nwi_0046.
4) N-Acetylmuramic acid alpha-1-phosphate <=> UDP-N-acetylmuramate. N-Acetylmuramic acid alpha-1-phosphate + UTP <=> UDP-N-acetylmuramate + Diphosphate (R11025, EC 2.7.7.99). Catalysed by N-acetyl-alpha-D-muramate 1-phosphate uridylyltransferase: Nwi_0048.

C10-C20 isoprenoid biosynthesis, bacteria (module M00364, partly present):
1) Dimethylallyl diphosphate + Isopentenyl diphosphate <=> Geranyl diphosphate. Dimethylallyl diphosphate + Isopentenyl diphosphate <=> Diphosphate + Geranyl diphosphate (R01658, EC 2.5.1.1). Catalysed by farnesyl diphosphate synthase: Nwi_0495.
2) Geranyl diphosphate + Isopentenyl diphosphate <=> trans,trans-Farnesyl diphosphate. Geranyl diphosphate + Isopentenyl diphosphate <=> Diphosphate + trans,trans-Farnesyl diphosphate (R02003, EC 2.5.1.10). Catalysed by farnesyl diphosphate synthase: Nwi_0495.
3) trans,trans-Farnesyl diphosphate + Isopentenyl diphosphate <=> Geranylgeranyl diphosphate. Reaction R02061.

Methionine degradation (module M00035, partly present):
1) L-Methionine <=> S-Adenosyl-L-methionine. Orthophosphate + Diphosphate + S-Adenosyl-L-methionine <=> ATP + L-Methionine + H2O (R00177, EC 2.5.1.6). Catalysed by S-adenosylmethionine synthetase: Nwi_2378.
2) S-Adenosyl-L-methionine <=> S-Adenosyl-L-homocysteine. Reaction R04858.
3) S-Adenosyl-L-homocysteine <=> L-Homocysteine. S-Adenosyl-L-homocysteine + H2O <=> Adenosine + L-Homocysteine (R00192, EC 3.13.2.1). Catalysed by adenosylhomocysteinase: Nwi_2377.
4) L-Serine + L-Homocysteine <=> L-Cystathionine. Reaction R01290.

Catecholamine biosynthesis, tyrosine => dopamine => noradrenaline => adrenaline (module M00042, partly present):
1) L-Tyrosine <=> 3,4-Dihydroxy-L-phenylalanine. L-Tyrosine + Oxygen <=> 3,4-Dihydroxy-L-phenylalanine + H2O (R00731, EC 1.14.18.1). Catalysed by tyrosinase: Nwi_0968.
2) 3,4-Dihydroxy-L-phenylalanine <=> Dopamine. 3,4-Dihydroxy-L-phenylalanine <=> Dopamine + CO2 (R02080, EC 4.1.1.28). Catalysed by aromatic-L-amino-acid/L-tryptophan decarboxylase: Nwi_1102.
3) Dopamine <=> L-Noradrenaline. Reaction R02535.
4) L-Noradrenaline <=> L-Adrenaline. Reaction R02533.

Glycogen degradation, glycogen => glucose-6P (module M00855, partly present):
1) Starch <=> D-Glucose 1-phosphate. Starch + Orthophosphate <=> Amylose + D-Glucose 1-phosphate (R02111, EC 2.4.1.1). Catalysed by glycogen phosphorylase: Nwi_1204; 4-alpha-glucanotransferase: Nwi_1210.
2) D-Glucose 1-phosphate <=> D-Glucose 6-phosphate (R08639, EC 5.4.2.2). Catalysed by phosphomannomutase / phosphoglucomutase: Nwi_0361.

Guanine ribonucleotide degradation, GMP => Urate (module M00959, partly present):
1) GMP <=> Guanosine. GMP + H2O <=> Guanosine + Orthophosphate (R01227, EC 3.1.3.5). Catalysed by 5'/3'-nucleotidase: Nwi_1775.
2) Guanosine <=> Guanine. Guanosine + Orthophosphate <=> Guanine + alpha-D-Ribose 1-phosphate (R02147, EC 2.4.2.1). Catalysed by purine-nucleoside/S-methyl-5'-thioadenosine phosphorylase / adenosine deaminase: Nwi_2502.
3) Guanine <=> Xanthine. Reaction R01676.
4) Xanthine <=> Urate. Reaction R02103 or R02107.

GDP-DDmanHep biosynthesis, sedoheptulose-7P => GDP-DDmanHep (module M01028, partly present):
1) Sedoheptulose 7-phosphate <=> D-glycero-alpha-D-manno-Heptose 7-phosphate (R09769, EC 5.3.1.28). Catalysed by D-sedoheptulose 7-phosphate isomerase: Nwi_1068.
2) D-glycero-alpha-D-manno-Heptose 7-phosphate <=> D-glycero-alpha-D-manno-Heptose 1,7-bisphosphate. Reaction R09770.
3) D-glycero-alpha-D-manno-Heptose 1,7-bisphosphate <=> D-glycero-alpha-D-manno-Heptose 1-phosphate. D-glycero-alpha-D-manno-Heptose 1,7-bisphosphate + H2O <=> D-glycero-alpha-D-manno-Heptose 1-phosphate + Orthophosphate (R09771, EC 3.1.3.83). Catalysed by D-glycero-D-manno-heptose 1,7-bisphosphate phosphatase: Nwi_1067.
4) D-glycero-alpha-D-manno-Heptose 1-phosphate <=> GDP-D-glycero-alpha-D-manno-heptose. Reaction R09772.

Dimethylsulfoniopropionate (DMSP) degradation, demethylation pathway, DMSP => methanethiol (module M00990, partly present):
1) S,S-Dimethyl-beta-propiothetin <=> 3-(Methylthio)propanoate. Reaction R10333.
2) 3-(Methylthio)propanoate <=> 3-(Methylthio)propanoyl-CoA. ATP + 3-(Methylthio)propanoate + CoA <=> AMP + Diphosphate + 3-(Methylthio)propanoyl-CoA (R10820, EC 6.2.1.44). Catalysed by 3-(methylthio)propionyl---CoA ligase: Nwi_0617.
3) 3-(Methylthio)propanoyl-CoA <=> 3-(Methylthio)acryloyl-CoA. 3-(Methylthio)propanoyl-CoA + Acceptor <=> 3-(Methylthio)acryloyl-CoA + Reduced acceptor (R11130, EC 1.3.99.41). Catalysed by 3-(methylsulfanyl)propanoyl-CoA dehydrogenase: Nwi_0637.
4) 3-(Methylthio)acryloyl-CoA <=> Methanethiol + Acetaldehyde. Reaction R10936.

Further reactions:
- 3-Hydroxypropionyl-CoA <=> Propenoyl-CoA. 3-Hydroxypropionyl-CoA <=> Propenoyl-CoA + H2O (R03045, EC 4.2.1.17). Catalysed by enoyl-CoA hydratase: Nwi_2252; 3-hydroxyacyl-CoA dehydrogenase / enoyl-CoA hydratase / 3-hydroxybutyryl-CoA epimerase: Nwi_2993.
- 3-Oxo-OPC8-CoA <=> OPC6-CoA. OPC6-CoA + Acetyl-CoA <=> CoA + 3-Oxo-OPC8-CoA (R07891, EC 2.3.1.16). Catalysed by acetyl-CoA acyltransferase: Nwi_0279.
- 3-Oxo-OPC6-CoA <=> OPC4-CoA. OPC4-CoA + Acetyl-CoA <=> CoA + 3-Oxo-OPC6-CoA (R07895, EC 2.3.1.16). Catalysed by acetyl-CoA acyltransferase: Nwi_0279.
- 3-Oxo-OPC4-CoA <=> (+)-7-Isojasmonic acid CoA. (+)-7-Isojasmonic acid CoA + Acetyl-CoA <=> CoA + 3-Oxo-OPC4-CoA (R07899, EC 2.3.1.16). Catalysed by acetyl-CoA acyltransferase: Nwi_0279.
- Acetoacetyl-CoA <=> (R)-3-Hydroxybutanoyl-CoA. (R)-3-Hydroxybutanoyl-CoA + NADP+ <=> Acetoacetyl-CoA + NADPH + H+ (R01977, EC 1.1.1.36). Catalysed by acetoacetyl-CoA reductase: Nwi_3061.
- (2S)-Ethylmalonyl-CoA <=> (2R)-Ethylmalonyl-CoA (R09979, EC 5.1.99.1). Catalysed by methylmalonyl-CoA/ethylmalonyl-CoA epimerase: Nwi_1871.
- 2-Oxoglutarate <=> L-Glutamate. L-Glutamate + NADP+ + H2O <=> 2-Oxoglutarate + Ammonia + NADPH + H+ (R00248, EC 1.4.1.13, 1.4.1.3). Catalysed by glutamate dehydrogenase (NAD(P)+): Nwi_2286; glutamate synthase (NADPH) large chain: Nwi_2953; glutamate synthase (NADPH) small chain: Nwi_2954.
- 5'-Methylthioadenosine <=> 5-Methylthio-D-ribose. 5'-Methylthioadenosine + H2O <=> Adenine + 5-Methylthio-D-ribose (R01401, EC 3.2.2.9). Catalysed by adenosylhomocysteine nucleosidase: Nwi_3067.
- 5'-Methylthioadenosine <=> S-Methyl-5-thio-D-ribose 1-phosphate. 5'-Methylthioadenosine + Orthophosphate <=> Adenine + S-Methyl-5-thio-D-ribose 1-phosphate (R01402, EC 2.4.2.28). Catalysed by purine-nucleoside/S-methyl-5'-thioadenosine phosphorylase / adenosine deaminase: Nwi_2502.
- Geranylgeranyl diphosphate <=> Prephytoene diphosphate. 2 Geranylgeranyl diphosphate <=> Diphosphate + Prephytoene diphosphate (R02065, EC 2.5.1.32). Catalysed by 15-cis-phytoene synthase: Nwi_1766.
- Prephytoene diphosphate <=> 15-cis-Phytoene. Prephytoene diphosphate <=> Diphosphate + 15-cis-Phytoene (R04218, EC 2.5.1.32). Catalysed by 15-cis-phytoene synthase: Nwi_1766.
- Phosphoenolpyruvate <=> Pyruvate. ATP + Pyruvate <=> ADP + Phosphoenolpyruvate (R00200, EC 2.7.1.40). Catalysed by pyruvate kinase: Nwi_0986.
- 5-Oxopentanoate <=> Glutarate. 5-Oxopentanoate + NAD+ + H2O <=> Glutarate + NADH + H+ (R02401, EC 1.2.1.20). Catalysed by succinate-semialdehyde dehydrogenase / glutarate-semialdehyde dehydrogenase: Nwi_1451.
- Glutaryl-CoA <=> Crotonoyl-CoA. Glutaryl-CoA + Electron-transferring flavoprotein <=> Crotonoyl-CoA + Reduced electron-transferring flavoprotein + CO2 (R02488, EC 1.3.8.6). Catalysed by glutaryl-CoA dehydrogenase: Nwi_0608.
- D-Lysine <=> 6-Amino-2-oxohexanoate (R13034). Catalysed by D-lysine oxidase: Nwi_2282.
- L-2-Aminoadipate 6-semialdehyde <=> L-2-Aminoadipate (R13037). Catalysed by L-aminoadipate-semialdehyde dehydrogenase: Nwi_2515.
- Hydrogenobyrinate a,c diamide <=> Cob(II)yrinate a,c diamide. Hydrogenobyrinate a,c diamide + Cobalt ion + ATP + H2O <=> Cob(II)yrinate a,c diamide + Orthophosphate + ADP + H+ (R05227, EC 6.6.1.2). Catalysed by cobaltochelatase CobS: Nwi_0403; cobaltochelatase CobT: Nwi_0404.
- D-Ribulose 1-phosphate <=> Glycerone phosphate. D-Ribulose 1-phosphate <=> Glycerone phosphate + Glycolaldehyde (R12696, EC 4.1.2.17). Catalysed by L-fuculose-phosphate aldolase: Nwi_0882.
- Demethylmenaquinol <=> Menaquinol. Demethylmenaquinol + S-Adenosyl-L-methionine <=> Menaquinol + S-Adenosyl-L-homocysteine (R09736, EC 2.1.1.163). Catalysed by demethylmenaquinone methyltransferase / 2-methoxy-6-polyprenyl-1,4-benzoquinol methylase: Nwi_0041.
- Cob(II)yrinate a,c diamide <=> Adenosyl cobyrinate a,c diamide. 2 ATP + 2 Cob(II)yrinate a,c diamide + [Reduced NADPH---hemoprotein reductase] <=> 2 Triphosphate + 2 Adenosyl cobyrinate a,c diamide + [Oxidized NADPH---hemoprotein reductase] (R12184, EC 2.5.1.17). Catalysed by cob(I)alamin adenosyltransferase: Nwi_0752.
- trans-Cinnamate <=> cis-3-(3-Carboxyethenyl)-3,5-cyclohexadiene-1,2-diol. trans-Cinnamate + Oxygen + NADH + H+ <=> cis-3-(3-Carboxyethenyl)-3,5-cyclohexadiene-1,2-diol + NAD+ (R06783, EC 1.14.12.19). Catalysed by 3-phenylpropionate/trans-cinnamate dioxygenase ferredoxin reductase component: Nwi_2287.
- 5-Carboxy-2-pentenoyl-CoA <=> (3S)-3-Hydroxyadipyl-CoA. 5-Carboxy-2-pentenoyl-CoA + H2O <=> (3S)-3-Hydroxyadipyl-CoA (R06942, EC 4.2.1.17). Catalysed by enoyl-CoA hydratase: Nwi_2252; 3-hydroxyacyl-CoA dehydrogenase / enoyl-CoA hydratase / 3-hydroxybutyryl-CoA epimerase: Nwi_2993.
- (3S)-3-Hydroxyadipyl-CoA <=> 3-Oxoadipyl-CoA. (3S)-3-Hydroxyadipyl-CoA + NAD+ <=> 3-Oxoadipyl-CoA + NADH + H+ (R06941, EC 1.1.1.157, 1.1.1.35). Catalysed by 3-hydroxybutyryl-CoA dehydrogenase: Nwi_0755; 3-hydroxyacyl-CoA dehydrogenase / enoyl-CoA hydratase / 3-hydroxybutyryl-CoA epimerase: Nwi_2993.
- 3-Oxoadipyl-CoA <=> Succinyl-CoA. Succinyl-CoA + Acetyl-CoA <=> CoA + 3-Oxoadipyl-CoA (R00829, EC 2.3.1.16). Catalysed by acetyl-CoA acyltransferase: Nwi_0279.
- Coproporphyrin III <=> Fe-coproporphyrin III. Fe-coproporphyrin III + 2 H+ <=> Coproporphyrin III + Fe2+ (R11329, EC 4.99.1.9). Catalysed by protoporphyrin/coproporphyrin ferrochelatase: Nwi_0928.
- Oxaloacetate <=> L-Aspartate. L-Aspartate + 2-Oxoglutarate <=> Oxaloacetate + L-Glutamate (R00355, EC 2.6.1.1). Catalysed by aspartate aminotransferase: Nwi_2980.
- Glycine <=> 5-Aminolevulinate. Succinyl-CoA + Glycine <=> 5-Aminolevulinate + CoA + CO2 (R00830, EC 2.3.1.37). Catalysed by 5-aminolevulinate synthase: Nwi_0242.
- Anthraniloyl-CoA <=> 2-Methylquinolin-4-ol. Anthraniloyl-CoA + 2 Malonyl-CoA <=> 2-Methylquinolin-4-ol + 3 CO2 + 3 CoA (R12049, EC 2.3.1.-). Catalysed by acyl carrier protein: Nwi_1687.
- Indoleglycerol phosphate <=> Indole. Indoleglycerol phosphate <=> Indole + D-Glyceraldehyde 3-phosphate (R02340, EC 4.2.1.20). Catalysed by tryptophan synthase alpha chain: Nwi_0054; tryptophan synthase beta chain: Nwi_0055.
- Acetate <=> Acetyl phosphate. ATP + Acetate <=> ADP + Acetyl phosphate (R00315, EC 2.7.2.1). Catalysed by acetate kinase: Nwi_1948.
- Acetate <=> Acetyl-CoA. ATP + Acetate + CoA <=> AMP + Diphosphate + Acetyl-CoA (R00235, EC 6.2.1.1). Catalysed by acetyl-CoA synthetase: Nwi_0467.
- 5,10-Methylenetetrahydrofolate <=> 5-Methyltetrahydrofolate. 5-Methyltetrahydrofolate + NAD+ <=> 5,10-Methylenetetrahydrofolate + NADH + H+ (R07168, EC 1.5.1.54). Catalysed by methylenetetrahydrofolate reductase (NADH): Nwi_0284.
- L-Tryptophan <=> Tryptamine. L-Tryptophan <=> Tryptamine + CO2 (R00685, EC 4.1.1.105, 4.1.1.28). Catalysed by aromatic-L-amino-acid/L-tryptophan decarboxylase: Nwi_1102.
- UDP-N-acetyl-alpha-D-glucosamine <=> UDP-2-acetamido-2,6-dideoxy-beta-L-arabino-hexos-4-ulose. UDP-N-acetyl-alpha-D-glucosamine <=> UDP-2-acetamido-2,6-dideoxy-beta-L-arabino-hexos-4-ulose + H2O (R09697, EC 4.2.1.115). Catalysed by UDP-N-acetylglucosamine 4,6-dehydratase: Nwi_0643.
- L-Threonine <=> 2-Oxobutanoate. L-Threonine <=> 2-Oxobutanoate + Ammonia (R00996, EC 4.3.1.19). Catalysed by threonine dehydratase: Nwi_2254.
- S-Adenosyl-L-homocysteine <=> S-Ribosyl-L-homocysteine. S-Adenosyl-L-homocysteine + H2O <=> S-Ribosyl-L-homocysteine + Adenine (R00194, EC 3.2.2.9). Catalysed by adenosylhomocysteine nucleosidase: Nwi_3067.
- 7,8-Dihydroneopterin 3'-triphosphate <=> 6-Pyruvoyltetrahydropterin. 7,8-Dihydroneopterin 3'-triphosphate <=> 6-Pyruvoyltetrahydropterin + Triphosphate (R04286, EC 4.2.3.12). Catalysed by 6-pyruvoyltetrahydropterin/6-carboxytetrahydropterin synthase: Nwi_2620.
- L-Tyrosine <=> Tyramine. L-Tyrosine <=> Tyramine + CO2 (R00736, EC 4.1.1.28). Catalysed by aromatic-L-amino-acid/L-tryptophan decarboxylase: Nwi_1102.
- Ammonia <=> L-Glutamine. ATP + L-Glutamate + Ammonia <=> ADP + Orthophosphate + L-Glutamine (R00253, EC 6.3.1.2). Catalysed by glutamine synthetase: Nwi_1904.
- (2R)-3-Sulfolactate <=> 3-Sulfopyruvate. (2R)-3-Sulfolactate + NAD+ <=> 3-Sulfopyruvate + NADH + H+ (R07136, EC 1.1.1.37). Catalysed by malate dehydrogenase: Nwi_0419.
- L-Tyrosine <=> 3-(4-Hydroxyphenyl)pyruvate. L-Tyrosine + 2-Oxoglutarate <=> 3-(4-Hydroxyphenyl)pyruvate + L-Glutamate (R00734, EC 2.6.1.1, 2.6.1.9). Catalysed by aspartate aminotransferase: Nwi_2980; histidinol-phosphate aminotransferase: Nwi_0583.
- 3-Oxopropanoate <=> Acetyl-CoA. 3-Oxopropanoate + CoA + NAD+ <=> Acetyl-CoA + CO2 + NADH + H+ (R00705, EC 1.2.1.18, 1.2.1.27). Catalysed by malonate-semialdehyde dehydrogenase (acetylating) / methylmalonate-semialdehyde dehydrogenase: Nwi_2159.
- 3-Oxopropanoate <=> Acetyl-CoA. 3-Oxopropanoate + CoA + NADP+ <=> Acetyl-CoA + CO2 + NADPH + H+ (R00706, EC 1.2.1.18). Catalysed by malonate-semialdehyde dehydrogenase (acetylating) / methylmalonate-semialdehyde dehydrogenase: Nwi_2159.
- O-Phospho-L-homoserine <=> L-Threonine. O-Phospho-L-homoserine + H2O <=> L-Threonine + Orthophosphate (R01466, EC 4.2.3.1). Catalysed by threonine synthase: Nwi_0229.
- Acetoacetate <=> (R)-3-Hydroxybutanoate. (R)-3-Hydroxybutanoate + NAD+ <=> Acetoacetate + NADH + H+ (R01361, EC 1.1.1.30). Catalysed by 3-hydroxybutyrate dehydrogenase: Nwi_2755.
- L-Serine <=> Pyruvate. L-Serine <=> Pyruvate + Ammonia (R00220, EC 4.3.1.19). Catalysed by threonine dehydratase: Nwi_2254.
- 8-Amino-7-(carboxyamino)nonanoate <=> Dethiobiotin. 8-Amino-7-(carboxyamino)nonanoate + ATP <=> Dethiobiotin + ADP + Orthophosphate (R12934, EC 6.3.3.3). Catalysed by dethiobiotin synthetase: Nwi_2420.
- L-Histidine <=> Hercynine. L-Histidine + 3 S-Adenosyl-L-methionine + H+ <=> Hercynine + 3 S-Adenosyl-L-homocysteine (R01169, EC 2.1.1.44). Catalysed by L-histidine Nalpha-methyltransferase: Nwi_1310.
- UDP-2-acetamido-2-deoxy-alpha-D-ribo-hex-3-uluronate <=> UDP-2-acetamido-3-amino-2,3-dideoxy-alpha-D-glucuronate. UDP-2-acetamido-2-deoxy-alpha-D-ribo-hex-3-uluronate + L-Glutamate <=> UDP-2-acetamido-3-amino-2,3-dideoxy-alpha-D-glucuronate + 2-Oxoglutarate (R10141, EC 2.6.1.98). Catalysed by UDP-2-acetamido-2-deoxy-ribo-hexuluronate aminotransferase: Nwi_1077.
- 1D-myo-Inositol 3-phosphate <=> myo-Inositol. 1D-myo-Inositol 3-phosphate + H2O <=> myo-Inositol + Orthophosphate (R01187, EC 3.1.3.25). Catalysed by myo-inositol-1(or 4)-monophosphatase: Nwi_2559, Nwi_2740.
- N-Acetylputrescine <=> N4-Acetylaminobutanal. N-Acetylputrescine + H2O + Oxygen <=> N4-Acetylaminobutanal + Ammonia + Hydrogen peroxide (R04025, EC 1.4.3.4). Catalysed by monoamine oxidase: Nwi_0489.
- 5-Hydroxy-L-tryptophan <=> Serotonin. 5-Hydroxy-L-tryptophan <=> Serotonin + CO2 (R02701, EC 4.1.1.28). Catalysed by aromatic-L-amino-acid/L-tryptophan decarboxylase: Nwi_1102.
- L-Arginine <=> Guanidinoacetate. L-Arginine + Glycine <=> L-Ornithine + Guanidinoacetate (R00565, EC 2.1.4.1). Catalysed by glycine amidinotransferase: Nwi_2321.
- UDP-alpha-D-galactose <=> UDP-glucose. UDP-glucose <=> UDP-alpha-D-galactose (R00291, EC 5.1.3.2). Catalysed by UDP-glucose 4-epimerase: Nwi_1065.
- 2-Oxo-2,3-dihydrofuran-5-acetate <=> 3-Oxoadipate. 2-Oxo-2,3-dihydrofuran-5-acetate + H2O <=> 3-Oxoadipate (R02991, EC 3.1.1.24). Catalysed by 3-oxoadipate enol-lactonase: Nwi_2207.
- 1-Acyl-sn-glycerol 3-phosphate <=> Phosphatidate. Phosphatidate + CoA <=> 1-Acyl-sn-glycerol 3-phosphate + Acyl-CoA (R02241, EC 2.3.1.51). Catalysed by 1-acyl-sn-glycerol-3-phosphate acyltransferase: Nwi_0579.
- Prephenate <=> Phenylpyruvate. Prephenate <=> Phenylpyruvate + H2O + CO2 (R01373, EC 4.2.1.51). Catalysed by prephenate dehydratase: Nwi_0285.
- Phenylpyruvate <=> L-Phenylalanine. L-Phenylalanine + 2-Oxoglutarate <=> Phenylpyruvate + L-Glutamate (R00694, EC 2.6.1.1, 2.6.1.9). Catalysed by aspartate aminotransferase: Nwi_2980; histidinol-phosphate aminotransferase: Nwi_0583.
- Prephenate <=> 3-(4-Hydroxyphenyl)pyruvate. Prephenate + NAD+ <=> 3-(4-Hydroxyphenyl)pyruvate + CO2 + NADH + H+ (R01728, EC 1.3.1.12). Catalysed by cyclohexadieny/prephenate dehydrogenase: Nwi_0582.
- Succinate semialdehyde <=> Succinate. Succinate semialdehyde + NAD+ + H2O <=> Succinate + NADH + H+ (R00713, EC 1.2.1.16). Catalysed by succinate-semialdehyde dehydrogenase / glutarate-semialdehyde dehydrogenase: Nwi_1451.
- Succinate semialdehyde <=> Succinate. Succinate semialdehyde + NADP+ + H2O <=> Succinate + NADPH + H+ (R00714, EC 1.2.1.16, 1.2.1.79). Catalysed by succinate-semialdehyde dehydrogenase / glutarate-semialdehyde dehydrogenase: Nwi_1451.
- L-Arogenate <=> L-Tyrosine. L-Arogenate + NAD+ <=> L-Tyrosine + CO2 + NADH + H+ (R00732, EC 1.3.1.43). Catalysed by cyclohexadieny/prephenate dehydrogenase: Nwi_0582.
- L-Arogenate <=> L-Phenylalanine. L-Arogenate <=> L-Phenylalanine + H2O + CO2 (R00691, EC 4.2.1.51). Catalysed by prephenate dehydratase: Nwi_0285.
- N,N'-Diacetyllegionaminate <=> CMP-N,N'-diacetyllegionaminate. CTP + N,N'-Diacetyllegionaminate <=> CMP-N,N'-diacetyllegionaminate + Diphosphate (R10182, EC 2.7.7.82). Catalysed by CMP-N,N'-diacetyllegionaminic acid synthase: Nwi_2397.
- Nitrate <=> Nitrite. Nitrate + Hydroquinone <=> Nitrite + Quinone + H2O (R09497, EC 1.7.5.1). Catalysed by nitrate reductase / nitrite oxidoreductase, alpha subunit: Nwi_0774, Nwi_2068; nitrate reductase / nitrite oxidoreductase, beta subunit: Nwi_0776, Nwi_0965; nitrate reductase gamma subunit: Nwi_0778.
- GDP-4-dehydro-6-deoxy-D-mannose <=> GDP-L-fucose. GDP-L-fucose + NADP+ <=> GDP-4-dehydro-6-deoxy-D-mannose + NADPH + H+ (R05692, EC 1.1.1.271). Catalysed by GDP-L-fucose synthase: Nwi_2384.
- UDP-N-acetyl-alpha-D-glucosamine <=> UDP-N-acetyl-D-mannosamine (R00420, EC 5.1.3.14). Catalysed by UDP-N-acetylglucosamine 2-epimerase (non-hydrolysing): Nwi_2398.
- Hexadecanoic acid <=> Palmitoyl-CoA. ATP + Hexadecanoic acid + CoA <=> AMP + Palmitoyl-CoA + Diphosphate (R01280, EC 6.2.1.3). Catalysed by long-chain-fatty-acid---CoA ligase: Nwi_2684.
- Ubiquinone + NADH + H+ => Ubiquinol + NAD+. Ubiquinone + NADH + H+ + 4 H+ <=> Ubiquinol + NAD+ + 4 H+ (R11945, EC 7.1.1.2). Catalysed by NADH-quinone oxidoreductase subunit A: Nwi_1888; NADH-quinone oxidoreductase subunit B: Nwi_1887; NADH-quinone oxidoreductase subunit C: Nwi_1886; NADH-quinone oxidoreductase subunit D: Nwi_1885; NADH-quinone oxidoreductase subunit E: Nwi_1883; NADH-quinone oxidoreductase subunit F: Nwi_1882; NADH-quinone oxidoreductase subunit G: Nwi_1881; NADH-quinone oxidoreductase subunit H: Nwi_1880; NADH-quinone oxidoreductase subunit I: Nwi_1879; NADH-quinone oxidoreductase subunit J: Nwi_1878; NADH-quinone oxidoreductase subunit K: Nwi_1877; NADH-quinone oxidoreductase subunit L: Nwi_1876; NADH-quinone oxidoreductase subunit M: Nwi_1875; NADH-quinone oxidoreductase subunit N: Nwi_1874.
- D-Ribose 5-phosphate <=> 5-Phospho-alpha-D-ribose 1-diphosphate. ATP + D-Ribose 5-phosphate <=> AMP + 5-Phospho-alpha-D-ribose 1-diphosphate (R01049, EC 2.7.6.1). Catalysed by ribose-phosphate pyrophosphokinase: Nwi_2501.
- Thiosulfate <=> Sulfate. Thiosulfate + 5 H2O + 8 Ferricytochrome c <=> 2 Sulfate + 8 Ferrocytochrome c + 10 H+ (R10151). Catalysed by sulfane dehydrogenase subunit SoxC: Nwi_2988; S-disulfanyl-L-cysteine oxidoreductase SoxD: Nwi_2987.
- 2-Oxoadipate <=> Glutaryl-CoA. 2-Oxoadipate + CoA + NAD+ <=> Glutaryl-CoA + CO2 + NADH + H+ (R01933, EC 1.2.1.-). Catalysed by dihydrolipoyl dehydrogenase: Nwi_0425, Nwi_1813; 2-oxoglutarate dehydrogenase E2 component (dihydrolipoamide succinyltransferase): Nwi_0423.
- Malonyl-[acyl-carrier protein] + Hexadecanoyl-[acp] <=> 3-Oxostearoyl-[acp]. Hexadecanoyl-[acp] + Malonyl-[acyl-carrier protein] <=> 3-Oxostearoyl-[acp] + Acyl-carrier protein + CO2 (R07762, EC 2.3.1.179, 2.3.1.41). Catalysed by 3-oxoacyl-[acyl-carrier-protein] synthase I: Nwi_0033; 3-oxoacyl-[acyl-carrier-protein] synthase II: Nwi_1243, Nwi_1244, Nwi_1686.
- 3-Oxostearoyl-[acp] <=> (3R)-3-Hydroxyoctadecanoyl-[acyl-carrier protein]. 3-Oxostearoyl-[acp] + NADPH + H+ <=> (3R)-3-Hydroxyoctadecanoyl-[acyl-carrier protein] + NADP+ (R07763, EC 1.1.1.100). Catalysed by 3-oxoacyl-[acyl-carrier protein] reductase: Nwi_1688.
- (3R)-3-Hydroxyoctadecanoyl-[acyl-carrier protein] <=> (2E)-Octadecenoyl-[acp]. (3R)-3-Hydroxyoctadecanoyl-[acyl-carrier protein] <=> (2E)-Octadecenoyl-[acp] + H2O (R07764, EC 2.3.1.-, 4.2.1.-). Catalysed by 3-hydroxyacyl-[acyl-carrier-protein] dehydratase: Nwi_1245, Nwi_1849.
- (2E)-Octadecenoyl-[acp] <=> Octadecanoyl-[acyl-carrier protein]. (2E)-Octadecenoyl-[acp] + NADH + H+ <=> Octadecanoyl-[acyl-carrier protein] + NAD+ (R07765, EC 1.3.1.9). Catalysed by enoyl-[acyl-carrier protein] reductase I: Nwi_0032.
- Retinol <=> Retinal. Retinol + NAD+ <=> Retinal + NADH + H+ (R02124, EC 1.1.1.1). Catalysed by S-(hydroxymethyl)glutathione dehydrogenase / alcohol dehydrogenase: Nwi_1739.
- CoA <=> Acyl-carrier protein. CoA + Apo-[acyl-carrier protein] <=> Adenosine 3',5'-bisphosphate + Acyl-carrier protein (R01625, EC 2.7.8.7). Catalysed by holo-[acyl-carrier protein] synthase: Nwi_1920.
- Pantetheine 4'-phosphate <=> Dephospho-CoA. Dephospho-CoA + H2O <=> Pantetheine 4'-phosphate + AMP (R03036, EC 3.6.1.9). Catalysed by nucleoside triphosphate diphosphatase: Nwi_1452.
- Acetoacetyl-CoA <=> Acetoacetate. Succinyl-CoA + Acetoacetate <=> Succinate + Acetoacetyl-CoA (R00410, EC 2.8.3.5). Catalysed by 3-oxoacid CoA-transferase subunit A: Nwi_1010; 3-oxoacid CoA-transferase subunit B: Nwi_1011.
- Acetoacetyl-CoA <=> (S)-3-Hydroxybutanoyl-CoA. (S)-3-Hydroxybutanoyl-CoA + NADP+ <=> Acetoacetyl-CoA + NADPH + H+ (R01976, EC 1.1.1.157). Catalysed by 3-hydroxybutyryl-CoA dehydrogenase: Nwi_0755.
- (S)-3-Hydroxybutanoyl-CoA <=> (R)-3-Hydroxybutanoyl-CoA (R03276, EC 5.1.2.3). Catalysed by 3-hydroxyacyl-CoA dehydrogenase / enoyl-CoA hydratase / 3-hydroxybutyryl-CoA epimerase: Nwi_2993.
- (R)-3-Hydroxybutanoyl-CoA <=> Poly-beta-hydroxybutyrate. n (R)-3-Hydroxybutanoyl-CoA <=> Poly-beta-hydroxybutyrate + n CoA (R04254, EC 2.3.1.304). Catalysed by poly[(R)-3-hydroxyalkanoate] polymerase subunit PhaC: Nwi_1650.
- Poly-beta-hydroxybutyrate <=> (R)-3-((R)-3-Hydroxybutanoyloxy)butanoate. Poly-beta-hydroxybutyrate + H2O <=> Poly[(R)-3-hydroxybutanoate]x + (R)-3-((R)-3-Hydroxybutanoyloxy)butanoate (R05118, EC 3.1.1.75). Catalysed by poly(3-hydroxybutyrate) depolymerase: Nwi_0130.
- 3-Oxopropanoate <=> beta-Alanine. L-Alanine + 3-Oxopropanoate <=> Pyruvate + beta-Alanine (R00907, EC 2.6.1.18). Catalysed by beta-alanine--pyruvate transaminase: Nwi_2537.
- Methylmalonate <=> (R)-Methylmalonyl-CoA. Methylmalonate + CoA + ATP <=> (R)-Methylmalonyl-CoA + AMP + Diphosphate (R03383, EC 6.2.1.-). Catalysed by malonyl-CoA/methylmalonyl-CoA synthetase: Nwi_2797.
- Propanoyl-CoA <=> 2-Methylacetoacetyl-CoA. Propanoyl-CoA + Acetyl-CoA <=> CoA + 2-Methylacetoacetyl-CoA (R00927, EC 2.3.1.16). Catalysed by acetyl-CoA acyltransferase: Nwi_0279.
- L-Glutamate <=> L-Glutamine. L-Glutamine + H2O <=> L-Glutamate + Ammonia (R00256, EC 3.5.1.2, 6.3.5.5). Catalysed by carbamoyl-phosphate synthase large subunit: Nwi_2449; carbamoyl-phosphate synthase small subunit: Nwi_2446; phosphoribosylformylglycinamidine synthase subunit PurQ / glutaminase: Nwi_1306.
- L-Glutamate <=> D-Glutamate (R00260, EC 5.1.1.3). Catalysed by glutamate racemase: Nwi_1317.
- 2-Oxoglutarate <=> L-Glutamate. 2 L-Glutamate + NADP+ <=> L-Glutamine + 2-Oxoglutarate + NADPH + H+ (R00114, EC 1.4.1.13). Catalysed by glutamate synthase (NADPH) large chain: Nwi_2953; glutamate synthase (NADPH) small chain: Nwi_2954.
- L-Glutamate <=> (S)-1-Pyrroline-5-carboxylate. (S)-1-Pyrroline-5-carboxylate + NAD+ + 2 H2O <=> L-Glutamate + NADH + H+ (R00707, EC 1.2.1.88). Catalysed by RHH-type transcriptional regulator, proline utilization regulon repressor / proline dehydrogenase / delta 1-pyrroline-5-carboxylate dehydrogenase: Nwi_3055.
- 2-Oxoglutarate <=> L-Glutamate. L-Glutamate + NAD+ + H2O <=> 2-Oxoglutarate + Ammonia + NADH + H+ (R00243, EC 1.4.1.3). Catalysed by glutamate dehydrogenase (NAD(P)+): Nwi_2286.
- (4R)-4-Hydroxy-2-oxoglutarate <=> L-erythro-4-Hydroxyglutamate. L-erythro-4-Hydroxyglutamate + 2-Oxoglutarate <=> (4R)-4-Hydroxy-2-oxoglutarate + L-Glutamate (R05052, EC 2.6.1.1). Catalysed by aspartate aminotransferase: Nwi_2980.
- L-erythro-4-Hydroxyglutamate <=> L-1-Pyrroline-3-hydroxy-5-carboxylate. L-1-Pyrroline-3-hydroxy-5-carboxylate + NAD+ + 2 H2O <=> L-erythro-4-Hydroxyglutamate + NADH + H+ (R04444, EC 1.2.1.88). Catalysed by RHH-type transcriptional regulator, proline utilization regulon repressor / proline dehydrogenase / delta 1-pyrroline-5-carboxylate dehydrogenase: Nwi_3055.
- L-erythro-4-Hydroxyglutamate <=> L-1-Pyrroline-3-hydroxy-5-carboxylate. L-1-Pyrroline-3-hydroxy-5-carboxylate + NADP+ + 2 H2O <=> L-erythro-4-Hydroxyglutamate + NADPH + H+ (R04445, EC 1.2.1.88). Catalysed by RHH-type transcriptional regulator, proline utilization regulon repressor / proline dehydrogenase / delta 1-pyrroline-5-carboxylate dehydrogenase: Nwi_3055.
- L-erythro-4-Hydroxyglutamate <=> L-4-Hydroxyglutamate semialdehyde. L-erythro-4-Hydroxyglutamate + NADH + H+ <=> L-4-Hydroxyglutamate semialdehyde + NAD+ + H2O (R05051, EC 1.2.1.88). Catalysed by RHH-type transcriptional regulator, proline utilization regulon repressor / proline dehydrogenase / delta 1-pyrroline-5-carboxylate dehydrogenase: Nwi_3055.
- (4R)-4-Hydroxy-2-oxoglutarate <=> L-erythro-4-Hydroxyglutamate. D-Aspartate + (4R)-4-Hydroxy-2-oxoglutarate <=> Oxaloacetate + L-erythro-4-Hydroxyglutamate (R05053, EC 2.6.1.21). Catalysed by D-alanine transaminase: Nwi_1448.
- Glyoxylate <=> Glycolate. Glycolate + Acceptor <=> Glyoxylate + Reduced acceptor (R00476, EC 1.1.99.14). Catalysed by glycolate dehydrogenase FAD-linked subunit: Nwi_2581; glycolate dehydrogenase FAD-binding subunit: Nwi_2580; glycolate dehydrogenase iron-sulfur subunit: Nwi_2579.
- L-Serine + Glyoxylate <=> Glycine + Hydroxypyruvate. L-Serine + Pyruvate <=> Hydroxypyruvate + L-Alanine (R00585, EC 2.6.1.51). Catalysed by alanine-glyoxylate transaminase / serine-glyoxylate transaminase / serine-pyruvate transaminase: Nwi_2413.
- Acetate <=> Acetyl adenylate. ATP + Acetate <=> Diphosphate + Acetyl adenylate (R00316, EC 6.2.1.1). Catalysed by acetyl-CoA synthetase: Nwi_0467.
